AGORA2 Streptococcus agalactiae CCUG 44077: Glyoxylate and dicarboxylate metabolism
Organism: Streptococcus agalactiae CCUG 44077
4 reactions and 4 genes.

reaction | equation | compartment | EC | gene rule | PMID
GLXO1: Glyoxylate Oxidase | glyoxylate + H2O + NAD+ → 2 H+ + NADH + oxalate(2-) | cytosol | - | WP_000323650.1 | -
GLYCLTDx: Glycolate dehydrogenase (NAD) | glyoxylate + H+ + NADH → glycolate + NAD+ | cytosol | 1.1.1.26 | (SAG0070_RS116070 and SAG0070_RS116070) or SAG0070_RS116070 | -
GLYCLTDy: Glycolate Dehydrogenase (NADP) | glyoxylate + H+ + NADPH → glycolate + NADP+ | cytosol | 1.1.1.79 | SAG0070_RS116070 and SAG0070_RS116070 | -
HPYRI: hydroxypyruvate isomerase | 3-hydroxypyruvate ⇌ 2-Hydroxy-3-oxopropanoate | cytosol | 5.3.1.22 | lacA [WP_000152527.1] or WP_000686152.1 | -